Gut microbiome atlas model msp_0689: Reactions with no subsystem (part 2 of 2)
Organism: Clostridiales bacterium UBA1701 / Clostridia bacterium CIM:MAG 26 (metagenomic species pangenome msp_0689)
418 reactions.

reaction | equation | compartment | EC | gene rule | PMID
rxn03462: Gal-beta1->3GalNAc-beta1->4Gal-beta1->4Glc-beta1->1'Cer | H2O + GA1 -> Galactose + GA2 | cytosol | 3.2.1.23 | - | -
rxn03553: ADPglucose:sn-glycerol-3-phosphate 2-beta-D-glucosyltransferase | H2O + 3-Chloroallyl aldehyde -> 3 H+ + cis-3-Chloroacrylic acid | cytosol | 1.2.1.3 | - | -
rxn03608: 2-Hydroxy-5-methyl-cis,cis-muconic semialdehyde formylhydrolase | H2O + 2-Hydroxy-5-methyl-cis,cis-muconic semialdehyde -> Formate + H+ + 2-Oxohex-trans-4-enoate | cytosol | 3.7.1.9 | - | -
rxn06947: Formyl-L-methionyl peptide amidohydrolase | H2O + Formyl-L-methionyl peptide <-> Formate + H+ + Methionyl peptide | cytosol | 3.5.1.88 | - | -
rxn03891: trans-hexaprenyltranstransferase | Isopentenyldiphosphate + all-trans-Hexaprenyl diphosphate -> PPi + all-trans-Heptaprenyl diphosphate | cytosol | 2.5.1.30 | - | -
rxn12008 | Isopentenyldiphosphate + all-trans-Heptaprenyl diphosphate -> PPi + Farnesylfarnesylgeraniol | cytosol | 2.5.1.- | - | -
rxn05028: (E)-octaprenyl-diphosphate:isopentenyl-diphosphate | Isopentenyldiphosphate + Farnesylfarnesylgeraniol -> PPi + Solanesyl diphosphate | cytosol | 2.5.1.11 | - | -
rxn14012: (E)-nonaprenyl-diphosphate:isopentenyl-diphosphatenonaprenyltranstransferase | Isopentenyldiphosphate + Solanesyl diphosphate -> PPi + all trans Decaprenyl diphosphate | cytosol | 2.5.1.- | - | -
rxn05030: di-trans,poly-cis-decaprenyl-diphosphate:isopentenyl-diphosphate | Isopentenyldiphosphate + all trans Decaprenyl diphosphate -> PPi + Bactoprenyl diphosphate | cytosol | 2.5.1.31 | - | -
rxn08958: murein polymerizing transglycosylase 2 (three linked units) | Undecaprenyl-diphospho-N-acetylmuramoyl--N-acetylglucosamine-L-ala-D-glu-meso-2-6-diaminopimeloyl-D-ala-D-ala + two linked disacharide pentapeptide murein units (uncrosslinked, middle of chain) <-> Bactoprenyl diphosphate + three linked disacharide pentapeptide murein units (uncrosslinked, middle of chain) | cytosol | - | - | -
rxn08889: murein crosslinking transpeptidase 1A:(A2pm->D-ala) (periplasm) | three linked disacharide pentapeptide murein units (uncrosslinked, middle of chain) <-> 2 D-Alanine + three disacharide linked murein units (pentapeptide crosslinked tetrapeptide (A2pm->D-ala) tetrapeptide corsslinked tetrapeptide (A2pm->D-ala)) (middle of chain) | cytosol | - | - | -
rxn08890: murein D,D-carboxypeptidase (murein5px4p) (periplasm) | H2O + two disacharide linked murein units, pentapeptide crosslinked tetrapeptide (A2pm->D-ala) (middle of chain) <-> D-Alanine + two disacharide linked murein units, tetrapeptide corsslinked tetrapeptide (A2pm->D-ala) (middle of chain) | cytosol | 3.4.16.4 | - | -
rxn08891: murein D,D-carboxypeptidase (murein5px4px4p) (periplasm) | H2O + three disacharide linked murein units (pentapeptide crosslinked tetrapeptide (A2pm->D-ala) tetrapeptide corsslinked tetrapeptide (A2pm->D-ala)) (middle of chain) <-> D-Alanine + three disacharide linked murein units (tetrapeptide crosslinked tetrapeptide (A2pm->D-ala) & tetrapeptide corsslinked tetrapeptide (A2pm->D-ala)) (middle of chain) | cytosol | 3.4.16.4 | - | -
rxn08892: murein D,D-carboxypeptidase (murein5p5p) (periplasm) | H2O + two linked disacharide pentapeptide murein units (uncrosslinked, middle of chain) <-> D-Alanine + two linked disacharide pentapeptide and tetrapeptide murein units (uncrosslinked, middle of chain) | cytosol | 3.4.16.4 | - | -
rxn08893: murein D,D-carboxypeptidase (murein5p4p) (periplasm) | H2O + two linked disacharide pentapeptide and tetrapeptide murein units (uncrosslinked, middle of chain) <-> D-Alanine + two linked disacharide tetrapeptide murein units (uncrosslinked, middle of chain) | cytosol | 3.4.16.4 | - | -
rxn08894: murein D,D-carboxypeptidase (murein5p3p) (periplasm) | H2O + two linked disacharide pentapeptide and tripeptide murein units (uncrosslinked, middle of chain) <-> D-Alanine + two linked disacharide tetrapeptide and tripeptide murein units (uncrosslinked, middle of chain) | cytosol | 3.4.16.4 | - | -
rxn08927: murein L,D-carboxypeptidase (murein4p4p) (periplasm) | H2O + two linked disacharide tetrapeptide murein units (uncrosslinked, middle of chain) <-> D-Alanine + two linked disacharide tetrapeptide and tripeptide murein units (uncrosslinked, middle of chain) | cytosol | 3.4.17.13 | - | -
rxn08929: murein L,D-carboxypeptidase (murein4p3p) (periplasm) | H2O + two linked disacharide tetrapeptide and tripeptide murein units (uncrosslinked, middle of chain) <-> D-Alanine + two linked disacharide tripeptide murein units (uncrosslinked, middle of chain) | cytosol | 3.4.17.13 | - | -
rxn08897: murein D,D-endopeptidase (murein5px4p) (periplasm) | H2O + two disacharide linked murein units, pentapeptide crosslinked tetrapeptide (A2pm->D-ala) (middle of chain) <-> two linked disacharide pentapeptide and tetrapeptide murein units (uncrosslinked, middle of chain) | cytosol | - | - | -
rxn03902: UDPMurAc(oyl-L-Ala-D-gamma-Glu-L-Lys-D-Ala-D-Ala):undecaprenyl- | Undecaprenylphosphate + UDP-N-acetylmuramoyl-L-alanyl-D-glutamyl-L-lysyl-D-alanyl-D-alanine <-> UMP + N-acetylmuramoyl-L-alanyl-D-glutamyl-L-lysyl-D-alanyl-D-alanine-diphosphoundecaprenol | cytosol | 2.7.8.13 | - | -
rxn03405: UDP-N-acetylglucosamine-N-acetylmuramyl-(pentapeptide)pyrophosphoryl-undecaprenol N-acetylglucosamine transferase | UDP-N-acetylglucosamine + N-acetylmuramoyl-L-alanyl-D-glutamyl-L-lysyl-D-alanyl-D-alanine-diphosphoundecaprenol <-> UDP + Undecaprenyl-diphospho-N-acetylmuramoyl-(N-acetylglucosamine)-L-alanyl-D-glutamyl-L-lysyl-D-alanyl-D-alanine | cytosol | 2.4.1.227 | - | -
rxn03406: Undecaprenyl-diphospho-N-acetylmuramoyl-(N-acetylglucosamine)- | ATP + NH3 + Undecaprenyl-diphospho-N-acetylmuramoyl-(N-acetylglucosamine)-L-alanyl-D-glutamyl-L-lysyl-D-alanyl-D-alanine -> ADP + Phosphate + H+ + Undecaprenyl-diphospho-N-acetylmuramoyl-(N-acetylglucosamine)-L-alanyl-D-glutaminyl-L-lysyl-D-alanyl-D-alanine | cytosol | 6.3.1.2 | - | -
rxn03964: (R)-2-Hydroxyacid:NADP+ oxidoreductase | NADP + (S)-3-Sulfolactate <-> NADPH + H+ + 3-Sulfopyruvate | cytosol | 1.1.1.272 | - | -
rxn04140: methylamine:oxygen oxidoreductase (deaminating) (copper-containing) | H2O + O2 + Methanamine -> NH3 + H2O2 + Formaldehyde | cytosol | 1.4.3.6, 1.4.3.21 | - | -
rxn04943: L-iditol:NAD+ 2-oxidoreductase | NADH + H+ + L-Sorbose -> NAD + L-Iditol | cytosol | 1.1.1.14 | - | -
rxn04960: CoA:NADP+ oxidoreductase | NADPH + H+ + CoA-disulfide -> NADP + 2 CoA | cytosol | 1.8.1.14 | - | -
rxn05050: 5'-ribonucleotide phosphohydrolase | H2O + 5'-Ribonucleotide -> Phosphate + H+ + Ribonucleoside | cytosol | 3.1.3.5 | - | -
rxn05247: FACOAL140(ISO) | ATP + CoA + H+ + fa1 -> PPi + AMP + fa1coa | cytosol | 6.2.1.3 | - | -
rxn05248: FACOAL150(anteiso) | ATP + CoA + H+ + fa4 -> PPi + AMP + fa4coa | cytosol | 6.2.1.3 | - | -
rxn05249: FACOAL150(ISO) | ATP + CoA + H+ + fa3 -> PPi + AMP + fa3coa | cytosol | 6.2.1.3 | - | -
rxn05250: FACOAL160(ISO) | ATP + CoA + H+ + fa6 -> PPi + AMP + fa6coa | cytosol | 6.2.1.3 | - | -
rxn05251: FACOAL170(anteiso) | ATP + CoA + H+ + fa12 -> PPi + AMP + fa12coa | cytosol | 6.2.1.3 | - | -
rxn05252: FACOAL170(ISO) | ATP + CoA + H+ + fa11 -> PPi + AMP + fa11coa | cytosol | 6.2.1.3 | - | -
rxn05856: 3-Acylpyruvate acylhydrolase | H2O + 3-Acylpyruvate -> Pyruvate + Carboxylic acid + H+ | cytosol | 3.7.1.5 | - | -
rxn05874: Orthophosphoric-monoester phosphohydrolase (alkaline optimum) | H2O + Phosphate monoester -> Phosphate + Alcohol + H+ | cytosol | 3.1.3.1, 3.1.3.2 | - | -
rxn05962: 2-Lysophosphatidylcholine acylhydrolase | 2 H2O + Lecithin -> 2 Carboxylic acid + 2 H+ + Glycerophosphocholine | cytosol | 3.1.1.5 | - | -
rxn05979: (S)-2-Hydroxy-acid:oxygen 2-oxidoreductase | O2 + (S)-2-Hydroxyacid -> H2O2 + 2-Oxo acid | cytosol | 1.1.3.15 | - | -
rxn05778 | NADH + NH3 + 2-Oxo acid -> H2O + NAD + alpha-Amino acid | cytosol | 1.4.1.1, 1.4.1.2, 1.4.1.3, 1.4.1.4, 1.4.1.5, 1.4.1.7, 1.4.1.8, 1.4.1.9, 1.4.1.10, 1.4.1.12, 1.4.1.15, 1.4.1.19, 1.4.1.20 | - | -
rxn05779 | NADPH + NH3 + 2-Oxo acid -> H2O + NADP + alpha-Amino acid | cytosol | 1.4.1.1, 1.4.1.2, 1.4.1.3, 1.4.1.4, 1.4.1.5, 1.4.1.7, 1.4.1.8, 1.4.1.9, 1.4.1.10, 1.4.1.12, 1.4.1.15, 1.4.1.19, 1.4.1.20 | - | -
rxn06056: RCH2NH2:oxygen oxidoreductase(deaminating)(flavin-containing) | H2O + O2 + H+ + RCH2NH2 -> NH3 + H2O2 + RCHO | cytosol | 1.4.3.4, 1.4.3.6, 1.4.3.21 | - | -
rxn05853: Aldehyde:NAD+ oxidoreductase | H2O + NAD + RCHO -> NADH + Carboxylic acid + 2 H+ | cytosol | 1.2.1.3 | - | -
rxn06108: NADH:ubiquinone oxidoreductase | NADH + H+ + Q -> NAD + QH2 | cytosol | 1.6.5.3 | - | -
rxn06154: Haloacetate halidohydrolase | H2O + Haloacetate <-> H+ + Glycolate + Halide | cytosol | 3.8.1.3 | - | -
rxn06155: 1-Haloalkane halidohydrolase | H2O + 1-Haloalkane <-> H+ + 1-Alcohol + Halide | cytosol | 3.8.1.5 | - | -
rxn06500: (S)-2-haloacid halidohydrolase | H2O + (S)-2-Haloacid <-> 2 H+ + Halide + (R)-2-Hydroxyacid | cytosol | 3.8.1.2, 3.8.1.10 | - | -
rxn06182: Protein-tyrosine-phosphate phosphohydrolase | H2O + Protein tyrosine phosphate -> Phosphate + H+ + Protein tyrosine | cytosol | 3.1.3.48 | - | -
rxn06195: S-Adenosyl-L-methionine:protein-L-glutamate O-methyltransferase | S-Adenosyl-L-methionine + Protein glutamate -> S-Adenosyl-homocysteine + Protein glutamate methyl ester | cytosol | 2.1.1.80 | - | -
rxn06298: tRNA-uridine uracilmutase | tRNA uridine -> tRNA pseudouridine | cytosol | 5.4.99.12 | - | -
rxn06347: (3R)-3-Hydroxyacyl-CoA hydro-lyase | (R)-3-Hydroxyacyl-CoA <-> H2O + cis-2,3-Dehydroacyl-CoA | cytosol | 4.2.1.17 | - | -
rxn06373: S-Adenosyl-L-methionine:unsaturated-phospholipid methyltransferase | S-Adenosyl-L-methionine + Phospholipid olefinic fatty acid -> S-Adenosyl-homocysteine + H+ + Phospholipid cyclopropane fatty acid | cytosol | 2.1.1.79 | - | -
rxn06485: tRNA-guanine:queuine tRNA-ribosyltransferase | Base Q + tRNA guanine -> H+ + Guanine + tRNA queuine | cytosol | 2.4.2.29 | - | -
rxn06489: Monoamide of a dicarboxylic acid amidohydrolase | H2O + Monoamide of a dicarboxylic acid -> NH3 + Dicarboxylate | cytosol | 3.5.1.3 | - | -
rxn06584: S-(2-Hydroxyacyl)glutathione hydrolase | H2O + S-(2-Hydroxyacyl)glutathione -> GSH + 2-Hydroxy carboxylate | cytosol | 3.1.2.6 | - | -
rxn08171: arsenate reductase | 2 GSH + 2 H+ + Arsenate <-> H2O + Oxidized glutathione + Arsenite | cytosol | 1.20.4.1 | - | -
rxn06709: UDP-N-acetyl-D-glucosamine:N-acetyl-D-glucosaminyl diphosphodolichol | UDP-N-acetylglucosamine + N-Acetyl-D-glucosaminyldiphosphodolichol <-> UDP + Chitobiosyldiphosphodolichol | cytosol | 2.4.1.141 | - | -
rxn06751: D-Galactosyl-N-acetyl-D-galactosaminyl-(N-acetylneuraminyl)-D- | H2O + GM1 -> Galactose + GM2 | cytosol | 3.2.1.23 | - | -
rxn06768: Formate acetyltransferase-glycine | S-Adenosyl-L-methionine + Dihydroflavodoxin + [Formate C-acetyltransferase]-glycine <-> L-Methionine + 5'-Deoxyadenosine + Flavodoxin semiquinone + [Formate C-acetyltransferase]-glycin-2-yl radical | cytosol | 1.97.1.4 | - | -
rxn07439: L-methionine:thioredoxin-disulfide S-oxidoreductase [L-methionine | H2O + L-Methionine + trdox <-> trdrd + L-Methionine (R)-S-oxide | cytosol | 1.8.4.14 | - | -
rxn05733: cysteine synthase (Thiosulfate) | H2S2O3 + O-Acetyl-L-serine + trdrd -> Acetate + Sulfite + L-Cysteine + trdox | cytosol | 4.2.99.8, 2.5.1.47, 2.5.1.49 | - | -
rxn10003: phosphopantothenate-cysteine ligase | CTP + L-Cysteine + 4-phosphopantothenate -> Phosphate + H+ + CDP + (R)-4'-Phosphopantothenoyl-L-cysteine | cytosol | 6.3.2.5 | - | -
rxn07438: peptide-methionine:thioredoxin-disulfide S-oxidoreductase | H2O + trdox + Peptide-L-methionine <-> trdrd + Peptide-L-methionine (R)-S-oxide | cytosol | 1.8.4.12 | - | -
rxn06648: 2'-Deoxyribonucleoside triphosphate:oxydized-thioredoxin | Ribonucleoside triphosphate + trdrd -> H2O + 2'-Deoxyribonucleoside triphosphate + trdox | cytosol | 1.17.4.2 | - | -
rxn06823: Cyanoglycoside glucohydrolase | H2O + Cyanoglycoside -> D-Glucose + Cyanohydrin | cytosol | 3.2.1.21 | - | -
rxn06958: rubredoxin:superoxide oxidoreductase | 2 H+ + O2- + Reduced rubredoxin <-> H2O2 + Oxidized rubredoxin | cytosol | 1.15.1.2 | - | -
rxn07056 | H2O + Amide -> NH3 + Carboxylic acid | cytosol | 3.5.1.1, 3.5.1.2, 3.5.1.3, 3.5.1.4, 3.5.1.5, 3.5.1.6, 3.5.1.12, 3.5.1.19, 3.5.1.20, 3.5.1.29, 3.5.1.30, 3.5.1.35, 3.5.1.38, 3.5.1.42, 3.5.1.43, 3.5.1.44 | - | -
rxn07581: protein N6-(octanoyl)lysine:sulfur sulfurtransferase | 2 S-Adenosyl-L-methionine + 2 H2S + Protein N6-(octanoyl)lysine -> 2 L-Methionine + 2 5'-Deoxyadenosine + Protein N6-(lipoyl)lysine | cytosol | 2.8.1.8 | - | -
rxn07987: 3-oxoacyl-[acyl-carrier-protein] reductase (n-C12:1) | NADPH + H+ + 3-oxo-cis-dodec-5-enoyl-[acyl-carrier protein] -> NADP + (R)-3-hydroxy-cis-dodec-5-enoyl-[acyl-carrier protein] | cytosol | 1.1.1.100 | - | -
rxn07989: 3-oxoacyl-[acyl-carrier-protein] reductase (n-C14:1) | NADPH + H+ + 3-oxo-cis-myristol-7-eoyl-[acyl-carrier protein] -> NADP + (R)-3-hydroxy-cis-myristol-7-eoyl-[acyl-carrier protein] | cytosol | 1.1.1.100 | - | -
rxn07991: 3-oxoacyl-[acyl-carrier-protein] reductase (n-C16:1) | NADPH + H+ + 3-oxo-cis-palm-9-eoyl-[acyl-carrier protein] -> NADP + (R)-3-hydroxy-cis-palm-9-eoyl-[acyl-carrier protein] | cytosol | 1.1.1.100 | - | -
rxn07992: 3-oxoacyl-[acyl-carrier-protein] reductase (n-C18:0) | NADPH + H+ + 3-Oxooctadecanoyl-[acyl-carrier protein] -> NADP + R-3-Hydroxyoctadecanoyl-acyl-carrierprotein- | cytosol | 1.1.1.100 | - | -
rxn07993: 3-oxoacyl-[acyl-carrier-protein] reductase (n-C18:1) | NADPH + H+ + 3-oxo-cis-vacc-11-enoyl-[acyl-carrier protein] -> NADP + (R)-3-hydroxy-cis-vacc-11-enoyl-[acyl-carrier protein] | cytosol | 1.1.1.100 | - | -
rxn07994: 3-oxoacyl-[acyl-carrier-protein] reductase (n-C4:0) | NADPH + H+ + Acetoacetyl-ACP -> NADP + (R)-3-Hydroxyacyl-[acyl-carrier protein] | cytosol | 1.1.1.100 | - | -
rxn08206: cyclopropane fatty acid synthase (Phosphatidylethanolamine, n-C16:0) | 2 S-Adenosyl-L-methionine + phosphatidylethanolamine dihexadec-9enoyl -> 2 S-Adenosyl-homocysteine + 3 H+ + cyclopropane phosphatidylethanolamine dihexadec-9,10-cyclo-anoyl | cytosol | 2.1.1.79 | - | -
rxn08208: cyclopropane fatty acid synthase (Phosphatidylethanolamine, n-C18:0) | 2 S-Adenosyl-L-methionine + phosphatidylethanolamine dioctadec-11-enoyl -> 2 S-Adenosyl-homocysteine + 3 H+ + cyclopropane phosphatidylethanolamine dioctadec-11,12-cyclo-anoyl | cytosol | 2.1.1.79 | - | -
rxn08294: diacylglycerol kinase (n-C12:0) | ATP + 1,2-Diacyl-sn-glycerol didodecanoyl -> ADP + 1,2-didodecanoyl-sn-glycerol 3-phosphate | cytosol | 2.7.1.107 | - | -
rxn08295: diacylglycerol kinase (n-C14:0) | ATP + 1,2-Diacyl-sn-glycerol ditetradecanoyl -> ADP + 1,2-ditetradecanoyl-sn-glycerol 3-phosphate | cytosol | 2.7.1.107 | - | -
rxn08296: diacylglycerol kinase (n-C14:1) | ATP + 1,2-Diacyl-sn-glycerol ditetradec-7-enoyl -> ADP + 1,2-ditetradec-7-enoyl-sn-glycerol 3-phosphate | cytosol | 2.7.1.107 | - | -
rxn08297: diacylglycerol kinase (n-C16:0) | ATP + 1,2-Diacyl-sn-glycerol dihexadecanoyl -> ADP + 1,2-dihexadecanoyl-sn-glycerol 3-phosphate | cytosol | 2.7.1.107 | - | -
rxn08298: diacylglycerol kinase (n-C16:1) | ATP + 1,2-Diacyl-sn-glycerol dihexadec-9-enoyl -> ADP + 1,2-dihexadec-9-enoyl-sn-glycerol 3-phosphate | cytosol | 2.7.1.107 | - | -
rxn08299: diacylglycerol kinase (n-C18:0) | ATP + 1,2-Diacyl-sn-glycerol dioctadecanoyl -> ADP + 1,2-dioctadecanoyl-sn-glycerol 3-phosphate | cytosol | 2.7.1.107 | - | -
rxn08300: diacylglycerol kinase (n-C18:1) | ATP + 1,2-Diacyl-sn-glycerol dioctadec-11-enoyl -> ADP + 1,2-dioctadec-11-enoyl-sn-glycerol 3-phosphate | cytosol | 2.7.1.107 | - | -
rxn08413: 3-hydroxyacyl-CoA dehydratase (3-hydroxyoctadecanoyl-CoA) | H2O + (2E)-Octadecenoyl-CoA -> (S)-3-Hydroxyoctadecanoyl-CoA | cytosol | 4.2.1.17 | - | -
rxn08435: fatty-acyl-ACP hydrolase | H2O + Tetradecenoyl-ACP -> H+ + ACP + tetradecenoate | cytosol | 3.1.2.14 | - | -
rxn08437: fatty-acyl-ACP hydrolase | H2O + Hexadecenoyl-ACP -> H+ + ACP + hexadecenoate | cytosol | 3.1.2.14 | - | -
rxn08448: fatty-acid-CoA ligase (decanoate transport via vectoral Co-A coupling) | ATP + CoA + H+ + Decanoate -> PPi + AMP + Decanoyl-CoA | cytosol | 6.2.1.3 | - | -
rxn08456: fatty-acid-CoA ligase (hexanoate transport via vectoral Co-A coupling) | ATP + CoA + H+ + Hexanoate -> PPi + AMP + Hexanoyl-CoA | cytosol | 6.2.1.3 | - | -
rxn08457: fatty-acid-CoA ligase (octanoate transport via vectoral Co-A coupling) | ATP + CoA + H+ + octanoate -> PPi + AMP + Octanoyl-CoA | cytosol | 6.2.1.3 | - | -
rxn08668: Glycerophosphodiester phosphodiesterase (Glycerophosphoserine) | H2O + Glycerophosphoserine -> L-Serine + Glycerol-3-phosphate | cytosol | 3.1.4.46 | - | -
rxn10111: Phosphatidylserine syntase (Ecoli) | L-Serine + CDP-diacylglycerol -> CMP + phosphatidylserine (Ecoli) | cytosol | 2.7.8.8 | - | -
rxn08803: Lysophospholipase L1 (2-acylglycerophosphoethanolamine, n-C12:0) (periplasm) | H2O + 1-Acyl-sn-glycero-3-phosphoethanolamine dodecanoyl -> H+ + Glycerophosphoethanolamine + ddca | cytosol | 3.1.1.5 | - | -
rxn08804: Lysophospholipase L1 (2-acylglycerophosphoethanolamine, n-C14:0) (periplasm) | H2O + 1-Acyl-sn-glycero-3-phosphoethanolamine tetradecanoyl -> H+ + Glycerophosphoethanolamine + Myristic acid | cytosol | 3.1.1.5 | - | -
rxn08805: Lysophospholipase L1 (2-acylglycerophosphoethanolamine, n-C14:1) (periplasm) | H2O + 1-Acyl-sn-glycero-3-phosphoethanolamine tetradec-7-enoyl -> H+ + Glycerophosphoethanolamine + tetradecenoate | cytosol | 3.1.1.5 | - | -
rxn08806: Lysophospholipase L1 (2-acylglycerophosphoethanolamine, n-C16:0) (periplasm) | H2O + 1-Acyl-sn-glycero-3-phosphoethanolamine hexadecanoyl -> H+ + Palmitate + Glycerophosphoethanolamine | cytosol | 3.1.1.5 | - | -
rxn08807: Lysophospholipase L1 (2-acylglycerophosphoethanolamine, n-C16:1) (periplasm) | H2O + 1-Acyl-sn-glycero-3-phosphoethanolamine hexadec-9-enoyl -> H+ + Glycerophosphoethanolamine + hexadecenoate | cytosol | 3.1.1.5 | - | -
rxn08808: Lysophospholipase L1 (2-acylglycerophosphoethanolamine, n-C18:0) (periplasm) | H2O + H+ + L-2-Lysophosphatidylethanolamine -> Glycerophosphoethanolamine + ocdca | cytosol | 3.1.1.5 | - | -
rxn08809: Lysophospholipase L1 (2-acylglycerophosphoethanolamine, n-C18:1) (periplasm) | H2O + L-2-Lysophosphatidylethanolamine -> H+ + Glycerophosphoethanolamine + octadecenoate | cytosol | 3.1.1.5 | - | -
rxn08810: Lysophospholipase L1 (2-acylglycerophosphoglycerol, n-C12:0) (periplasm) | H2O + 1-Acyl-sn-glycero-3-phosphoglycerol dodecanoyl -> H+ + ddca + Glycerophosphoglycerol | cytosol | 3.1.1.5 | - | -
rxn08669: Glycerophosphodiester phosphodiesterase (Glycerophosphoglycerol) | H2O + Glycerophosphoglycerol -> Glycerol-3-phosphate + Glycerol | cytosol | 3.1.4.46 | - | -
rxn08811: Lysophospholipase L1 (2-acylglycerophosphoglycerol, n-C14:0) (periplasm) | H2O + 1-Acyl-sn-glycero-3-phosphoglycerol tetradecanoyl -> H+ + Glycerophosphoglycerol + Myristic acid | cytosol | 3.1.1.5 | - | -
rxn08812: Lysophospholipase L1 (2-acylglycerophosphoglycerol, n-C14:1) (periplasm) | H2O + 1-Acyl-sn-glycero-3-phosphoglycerol tetradec-7-enoyl -> H+ + Glycerophosphoglycerol + tetradecenoate | cytosol | 3.1.1.5 | - | -
rxn08813: Lysophospholipase L1 (2-acylglycerophosphoglycerol, n-C16:0) (periplasm) | H2O + 1-Acyl-sn-glycero-3-phosphoglycerol hexadecanoyl -> H+ + Palmitate + Glycerophosphoglycerol | cytosol | 3.1.1.5 | - | -
rxn08814: Lysophospholipase L1 (2-acylglycerophosphoglycerol, n-C16:1) (periplasm) | H2O + 1-Acyl-sn-glycero-3-phosphoglycerol hexadec-9-enoyl -> H+ + Glycerophosphoglycerol + hexadecenoate | cytosol | 3.1.1.5 | - | -
rxn08815: Lysophospholipase L1 (2-acylglycerophosphoglycerol, n-C18:0) (periplasm) | H2O + 1-Acyl-sn-glycero-3-phosphoglycerol octadecanoyl -> H+ + ocdca + Glycerophosphoglycerol | cytosol | 3.1.1.5 | - | -
rxn08816: Lysophospholipase L1 (2-acylglycerophosphoglycerol, n-C18:1) (periplasm) | H2O + 1-Acyl-sn-glycero-3-phosphoglycerol octadec-11-enoyl -> H+ + Glycerophosphoglycerol + octadecenoate | cytosol | 3.1.1.5 | - | -
rxn08817: Lysophospholipase L2 (2-acylglycerophosphotidate, n-C12:0) | H2O + 2-dodecanoyl-sn-glycerol 3-phosphate -> H+ + Glycerol-3-phosphate + ddca | cytosol | 3.1.1.5 | - | -
rxn08818: Lysophospholipase L2 (2-acylglycerophosphotidate, n-C14:0) | H2O + 2-tetradecanoyl-sn-glycerol 3-phosphate -> H+ + Glycerol-3-phosphate + Myristic acid | cytosol | 3.1.1.5 | - | -
rxn08819: Lysophospholipase L2 (2-acylglycerophosphotidate, n-C14:1) | H2O + 2-tetradec-7-enoyl-sn-glycerol 3-phosphate -> H+ + Glycerol-3-phosphate + tetradecenoate | cytosol | 3.1.1.5 | - | -
rxn08820: Lysophospholipase L2 (2-acylglycerophosphotidate, n-C16:0) | H2O + 2-hexadecanoyl-sn-glycerol 3-phosphate -> H+ + Glycerol-3-phosphate + Palmitate | cytosol | 3.1.1.5 | - | -
rxn08821: Lysophospholipase L2 (2-acylglycerophosphotidate, n-C16:1) | H2O + 2-hexadec-9-enoyl-sn-glycerol 3-phosphate -> H+ + Glycerol-3-phosphate + hexadecenoate | cytosol | 3.1.1.5 | - | -
rxn08822: Lysophospholipase L2 (2-acylglycerophosphotidate, n-C18:0) | H2O + 2-octadecanoyl-sn-glycerol 3-phosphate -> H+ + Glycerol-3-phosphate + ocdca | cytosol | 3.1.1.5 | - | -
rxn08823: Lysophospholipase L2 (2-acylglycerophosphotidate, n-C18:1) | H2O + 2-octadec-11-enoyl-sn-glycerol 3-phosphate -> H+ + Glycerol-3-phosphate + octadecenoate | cytosol | 3.1.1.5 | - | -
rxn08838: Lysophospholipase L2 (2-acylglycerophosphoethanolamine, n-C12:0) | H2O + 2-Acyl-sn-glycero-3-phosphoethanolamine dodecanoyl -> H+ + Glycerophosphoethanolamine + ddca | cytosol | 3.1.1.5 | - | -
rxn08839: Lysophospholipase L2 (2-acylglycerophosphoethanolamine, n-C14:0) | H2O + 2-Acyl-sn-glycero-3-phosphoethanolamine tetradecanoyl -> H+ + Glycerophosphoethanolamine + Myristic acid | cytosol | 3.1.1.5 | - | -
rxn08840: Lysophospholipase L2 (2-acylglycerophosphoethanolamine, n-C14:1) | H2O + 2-Acyl-sn-glycero-3-phosphoethanolamine tetradec-7-enoyl -> H+ + Glycerophosphoethanolamine + tetradecenoate | cytosol | 3.1.1.5 | - | -
rxn08841: Lysophospholipase L2 (2-acylglycerophosphoethanolamine, n-C16:0) | H2O + 2-Acyl-sn-glycero-3-phosphoethanolamine (n-C16:0) -> H+ + Palmitate + Glycerophosphoethanolamine | cytosol | 3.1.1.5 | - | -
rxn08842: Lysophospholipase L2 (2-acylglycerophosphoethanolamine, n-C16:1) | H2O + 2-Acyl-sn-glycero-3-phosphoethanolamine hexadec-9-enoyl -> H+ + Glycerophosphoethanolamine + hexadecenoate | cytosol | 3.1.1.5 | - | -
rxn08843: Lysophospholipase L2 (2-acylglycerophosphoethanolamine, n-C18:0) | H2O + 2-Acyl-sn-glycero-3-phosphoethanolamine (n-C18:0) -> H+ + Glycerophosphoethanolamine + ocdca | cytosol | 3.1.1.5 | - | -
rxn08844: Lysophospholipase L2 (2-acylglycerophosphoethanolamine, n-C18:1) | H2O + 2-Acyl-sn-glycero-3-phosphoethanolamine octadec-11-enoyl -> H+ + Glycerophosphoethanolamine + octadecenoate | cytosol | 3.1.1.5 | - | -
rxn08845: Lysophospholipase L2 (2-acylglycerophosphoglycerol, n-C12:0) | H2O + 2-Acyl-sn-glycero-3-phosphoglycerol dodecanoyl -> H+ + ddca + Glycerophosphoglycerol | cytosol | 3.1.1.5 | - | -
rxn08846: Lysophospholipase L2 (2-acylglycerophosphoglycerol, n-C14:0) | H2O + 2-Acyl-sn-glycero-3-phosphoglycerol tetradecanoyl -> H+ + Glycerophosphoglycerol + Myristic acid | cytosol | 3.1.1.5 | - | -
rxn08847: Lysophospholipase L2 (2-acylglycerophosphoglycerol, n-C14:1) | H2O + 2-Acyl-sn-glycero-3-phosphoglycerol tetradec-7-enoyl -> H+ + Glycerophosphoglycerol + tetradecenoate | cytosol | 3.1.1.5 | - | -
rxn08848: Lysophospholipase L2 (2-acylglycerophosphoglycerol, n-C16:0) | H2O + 2-Acyl-sn-glycero-3-phosphoglycerol hexadecanoyl -> H+ + Palmitate + Glycerophosphoglycerol | cytosol | 3.1.1.5 | - | -
rxn08849: Lysophospholipase L2 (2-acylglycerophosphoglycerol, n-C16:1) | H2O + 2-Acyl-sn-glycero-3-phosphoglycerol hexadec-9-enoyl -> H+ + Glycerophosphoglycerol + hexadecenoate | cytosol | 3.1.1.5 | - | -
rxn08850: Lysophospholipase L2 (2-acylglycerophosphoglycerol, n-C18:0) | H2O + 2-Acyl-sn-glycero-3-phosphoglycerol octadecanoyl -> H+ + ocdca + Glycerophosphoglycerol | cytosol | 3.1.1.5 | - | -
rxn08851: Lysophospholipase L2 (2-acylglycerophosphoglycerol, n-C18:1) | H2O + 2-Acyl-sn-glycero-3-phosphoglycerol octadec-11-enoyl -> H+ + Glycerophosphoglycerol + octadecenoate | cytosol | 3.1.1.5 | - | -
rxn08857: Lysyl-tRNA synthetase | ATP + L-Lysine + H+ + tRNA(Lys) -> PPi + AMP + L-Lysine-tRNA (Lys) | cytosol | 6.1.1.6 | - | -
rxn08926: murein L,D-carboxypeptidase (murein5px4p) (periplasm) | H2O + two disacharide linked murein units, pentapeptide crosslinked tetrapeptide (A2pm->D-ala) (middle of chain) <-> Ala-Ala + two disacharide linked murein units, tripeptide crosslinked tetrapeptide (A2pm->D-ala) (middle of chain) | cytosol | 3.4.17.13 | - | -
rxn08928: murein L,D-carboxypeptidase (murein5p5p) (periplasm) | H2O + two linked disacharide pentapeptide murein units (uncrosslinked, middle of chain) <-> Ala-Ala + two linked disacharide pentapeptide and tripeptide murein units (uncrosslinked, middle of chain) | cytosol | 3.4.17.13 | - | -
rxn08930: murein L,D-carboxypeptidase (murein5px3p) (periplasm) | H2O + two disacharide linked murein units, pentapeptide corsslinked tripeptide (A2pm->A2pm) (middle of chain) <-> Ala-Ala + two disacharide linked murein units, tripeptide crosslinked tripeptide (A2pm->A2pm) (middle of chain) | cytosol | 3.4.17.13 | - | -
rxn09010: 5'-nucleotidase (dIMP) | H2O + dIMP -> Phosphate + H+ + Deoxyinosine | cytosol | 3.1.3.5 | - | -
rxn09016: Nucleoside triphosphate tripolyhydrolase | H2O + GTP -> H+ + Guanosine + Triphosphate | cytosol | 3.1.5.1 | - | -
rxn09176: polyphosphate kinase | ATP + Phosphate + H+ <-> ADP + PPi | cytosol | 2.7.4.1 | - | -
rxn09341: UDP-N-acetyl-D-glucosamine pyrophosphohydrolase (periplasm) | H2O + UDP-N-acetylglucosamine -> UMP + N-Acetyl-D-glucosamine1-phosphate | cytosol | 3.6.1.45 | - | -
rxn09486: UDP-N-acetylglucosamine diphosphorylase | UTP + N-Acetyl-D-glucosamine1-phosphate <-> PPi + UDP-N-acetyl-D-galactosamine | cytosol | 2.7.7.23 | - | -
rxn09340: UDP-N-acetyl-D-galactosamine pyrophosphohydrolase (periplasm) | H2O + UDP-N-acetyl-D-galactosamine -> UMP + N-Acetyl-D-galactosamine 1-phosphate | cytosol | 3.6.1.45 | - | -
rxn09348: UDPgalactose pyrophosphohydrolase | H2O + UDP-galactose -> UMP + D-Galactose 1-phosphate | cytosol | 3.6.1.45 | - | -
rxn09355: UDP-D-glucuronate pyrophosphohydrolase (periplasm) | H2O + UDPglucuronate -> UMP + D-Glucuronate 1-phosphate | cytosol | 3.6.1.45 | - | -
rxn09395: L-sorbitol dehydrogenase (L-sorbose-producing) | NADH + H+ + L-Sorbose -> NAD + D-Gulitol | cytosol | 1.1.1.14 | - | -
rxn09399: 1,4-alpha-glucan branching enzyme | Amylose <-> Glycogen | cytosol | 2.4.1.18 | - | -
rxn05740: cpd00155 phosphorylase | Phosphate + H+ + Glycogen <-> Glucose-1-phosphate + glycogen(n-1) | cytosol | 2.4.1.1 | - | -
rxn10363: glycogen phosphorylase | Phosphate + H+ + branching glycogen <-> Glucose-1-phosphate + glycogen(n-1)branch | cytosol | 2.4.1.1 | - | -
rxn08615: glycogen synthase (ADPGlc) | ADPglucose + glycogen(n-1) <-> ADP + Glycogen | cytosol | 2.4.1.21 | - | -
rxn08605: 1,4-alpha-glucan branching enzyme (glycogen -> bglycogen) | Glycogen <-> branching glycogen | cytosol | 2.4.1.18 | - | -
rxn09398: glycogen synthase (UDPGlc) | UDP-glucose + glycogen(n-1) <-> UDP + Glycogen | cytosol | 2.4.1.11 | - | -
rxn09445: fatty-acid--CoA ligase (n-C26:0), peroxisomal | ATP + CoA + H+ + hexacosanoate -> PPi + AMP + Hexacosanoyl-CoA | cytosol | 6.2.1.3 | - | -
rxn09446: fatty-acid--CoA ligase (n-C24:0), peroxisomal | ATP + CoA + H+ + tetracosanoate -> PPi + AMP + Lignoceroyl-CoA | cytosol | 6.2.1.3 | - | -
rxn09454: fatty-acyl-ACP hydrolase | H2O + Octadecynoyl-ACP -> H+ + ACP + octadecynoate | cytosol | 3.1.2.14 | - | -
rxn09447: fatty-acid--CoA ligase (octadecynoate) | ATP + CoA + H+ + octadecynoate -> PPi + AMP + Octadecynoyl-CoA | cytosol | 6.2.1.3 | - | -
rxn09455: fatty-acyl-ACP hydrolase | H2O + Octadecenoyl-ACP -> H+ + ACP + octadecenoate | cytosol | 3.1.2.14 | - | -
rxn09473: 3-hydroxyacyl-CoA dehydratase (3-hydroxyhexacosyl-CoA), peroxisomal | H2O + trans-Hexacos-2-enoyl-CoA <-> (S)-3-Hydroxyhexacosyl-CoA | cytosol | 4.2.1.17 | - | -
rxn09616: mevalonate kinase (ctp) | CTP + Mevalonic acid -> CDP + 5-phosphomevalonate | cytosol | 2.7.1.36 | - | -
rxn09633: 4-amino-5-hydroxymethyl-2-methylpyrimidine synthetase | AIR -> Phosphate + Glycolaldehyde + Toxopyrimidine | cytosol | - | - | -
rxn09888: cytosine 5-methyltransferase | S-Adenosyl-L-methionine + Cytosine -> S-Adenosyl-homocysteine + H+ + 5-Methylcytosine | cytosol | 2.1.1.37 | - | -
rxn09889: dihydroxy-acid dehydratase (2,3-dihydroxy-3-methylpentanoate) | 2,3-Dihydroxy-3-methylvalerate -> H2O + (R)-2-Oxo-3-methylpentanoate | cytosol | 4.2.1.9 | - | -
rxn09952: alpha-amylase | Starch <-> Dextrin | cytosol | 3.2.1.1 | - | -
rxn09995: xylan 1,4-beta-xylosidase | H2O + 1,4-beta-D-Xylan <-> Xylose | cytosol | 3.2.1.37 | - | -
rxn10019: fatty-acid--CoA ligase (Iso-C16:1) | ATP + CoA + Fatty acid (Iso-C16:1) -> PPi + AMP + Iso-C16:1 CoA | cytosol | 6.2.1.3 | - | -
rxn10020: fatty-acid--CoA ligase (anteiso-C17:1) | ATP + CoA + Fatty acid (Anteiso-C17:1) -> PPi + AMP + Anteiso-C17:1 CoA | cytosol | 6.2.1.3 | - | -
rxn10021: fatty-acid--CoA ligase (Iso-C17:1) | ATP + CoA + Fatty acid (Iso-C17:1) -> PPi + AMP + Iso-C17:1 CoA | cytosol | 6.2.1.3 | - | -
rxn10054: dCMP deaminase (CMP) | H2O + CMP + H+ -> NH3 + UMP | cytosol | 3.5.4.12 | - | -
rxn10056: NAD kinase (GTP) | NAD + GTP -> NADP + GDP | cytosol | 2.7.1.23 | - | -
rxn10058: NAD kinase (dGTP) | NAD + dGTP -> NADP + dGDP | cytosol | 2.7.1.23 | - | -
rxn90002 | H+ + 3-Phosphoglycerate + dGTP <-> 1,3-Bisphospho-D-glycerate + dGDP | cytosol | 2.7.2.3 | - | -
rxn90003 | H+ + dATP + 3-Phosphoglycerate <-> dADP + 1,3-Bisphospho-D-glycerate | cytosol | 2.7.2.3 | - | -
rxn10060: NAD kinase (dTTP) | NAD + TTP -> NADP + dTDP | cytosol | 2.7.1.23 | - | -
rxn10091: cob(I)alamin adenosyltransferase | H2O + ATP + Cbl <-> Phosphate + PPi + Calomide | cytosol | 2.5.1.17 | - | -
rxn10107: Phosphatidylglycerol phosphate phosphatase (Ecoli) | H2O + Phosphatidylglycerophosphate -> Phosphate + H+ + Phospatidylglycerol (Ecoli) | cytosol | 3.1.3.27 | - | -
rxn10192: CDP-glycerol:poly(glycerophosphate) glycerophosphotransferase | 45 CDPglycerol + N-Acetyl-beta-D-mannosaminyl-1,4-N-acetyl-D- glucosaminyldiphosphoundecaprenol -> 45 CMP + Prenol-45n teichoic acid | cytosol | 2.7.8.12 | - | -
rxn10253: isoheptadecanoyl-Diacylglycerol kinase | ATP + 1,2-Diisoheptadecanoyl-sn-glycerol -> ADP + 1,2-diisoheptadecanoyl-sn-glycerol 3-phosphate | cytosol | 2.7.1.107 | - | -
rxn10254: anteisoheptadecanoyl-Diacylglycerol kinase | ATP + 1,2-Dianteisoheptadecanoyl-sn-glycerol -> ADP + 1,2-dianteisoheptadecanoyl-sn-glycerol 3-phosphate | cytosol | 2.7.1.107 | - | -
rxn10255: isotetradecanoyl-Diacylglycerol kinase | ATP + 1,2-Diisotetradecanoyl-sn-glycerol -> ADP + 1,2-diisotetradecanoyl-sn-glycerol 3-phosphate | cytosol | 2.7.1.107 | - | -
rxn10256: isopentadecanoyl-Diacylglycerol kinase | ATP + 1,2-Diisopentadecanoyl-sn-glycerol -> ADP + 1,2-diisopentadecanoyl-sn-glycerol 3-phosphate | cytosol | 2.7.1.107 | - | -
rxn10257: anteisopentadecanoyl-Diacylglycerol kinase | ATP + 1,2-Dianteisopentadecanoyl-sn-glycerol -> ADP + 1,2-dianteisopentadecanoyl-sn-glycerol 3-phosphate | cytosol | 2.7.1.107 | - | -
rxn10258: isohexadecanoyl-Diacylglycerol kinase | ATP + 1,2-Diisohexadecanoyl-sn-glycerol -> ADP + 1,2-diisohexadecanoyl-sn-glycerol 3-phosphate | cytosol | 2.7.1.107 | - | -
rxn10289: palmitoyl-lipoteichoic acid synthesis (n=24), linked, unsubstituted | 24 CDPglycerol + Diglucosyl-1,2 dipalmitoylglycerol -> 24 CMP + Palmitoyllipoteichoic acid (n=24), linked, unsubstituted | cytosol | 2.7.8.12 | - | -
rxn10290: myristoyl-lipoteichoic acid synthesis (n=24), linked, unsubstituted | 24 CDPglycerol + Diglucosyl-1,2 dimyristoylglycerol -> 24 CMP + Myristoyllipoteichoic acid (n=24), linked, unsubstituted | cytosol | 2.7.8.12 | - | -
rxn10291: stearoyl-lipoteichoic acid synthesis (n=24), linked, unsubstituted | 24 CDPglycerol + Diglucosyl-1,2 distearoylglycerol -> 24 CMP + Stearoyllipoteichoic acid (n=24), linked, unsubstituted | cytosol | 2.7.8.12 | - | -
rxn10292: isoheptadecanoyl-lipoteichoic acid synthesis (n=24), linked, unsubstituted | 24 CDPglycerol + Diglucosyl-1,2 diisoheptadecanoylglycerol -> 24 CMP + Isoheptadecanoyllipoteichoic acid (n=24), linked, unsubstituted | cytosol | 2.7.8.12 | - | -
rxn10293: anteisoheptadecanoyl-lipoteichoic acid synthesis (n=24), linked, unsubstituted | 24 CDPglycerol + Diglucosyl-1,2 dianteisoheptadecanoylglycerol -> 24 CMP + Anteisoheptadecanoyllipoteichoic acid (n=24), linked, unsubstituted | cytosol | 2.7.8.12 | - | -
rxn10294: isotetradecanoyl-lipoteichoic acid synthesis (n=24), linked, unsubstituted | 24 CDPglycerol + Diglucosyl-1,2 diisotetradecanoylglycerol -> 24 CMP + Isotetradecanoyllipoteichoic acid (n=24), linked, unsubstituted | cytosol | 2.7.8.12 | - | -
rxn10295: isopentadecanoyl-lipoteichoic acid synthesis (n=24), linked, unsubstituted | 24 CDPglycerol + Diglucosyl-1,2 diisopentadecanoylglycerol -> 24 CMP + Isopentadecanoyllipoteichoic acid (n=24), linked, unsubstituted | cytosol | 2.7.8.12 | - | -
rxn10296: anteisopentadecanoyl-lipoteichoic acid synthesis (n=24), linked, unsubstituted | 24 CDPglycerol + Diglucosyl-1,2 dianteisopentadecanoylglycerol -> 24 CMP + Anteisopentadecanoyllipoteichoic acid (n=24), linked, unsubstituted | cytosol | 2.7.8.12 | - | -
rxn10297: isohexadecanoyl-lipoteichoic acid synthesis (n=24), linked, unsubstituted | 24 CDPglycerol + Diglucosyl-1,2 diisohexadecanoylglycerol -> 24 CMP + Isohexadecanoyllipoteichoic acid (n=24), linked, unsubstituted | cytosol | 2.7.8.12 | - | -
rxn10404: fatty-acid--CoA ligase (Iso-C14:0) | ATP + CoA + H+ + fa1 -> PPi + AMP + Iso-C14:0 CoA | cytosol | 6.2.1.3 | - | -
rxn10405: fatty-acid--CoA ligase (anteiso-C15:0) | ATP + CoA + H+ + fa4 -> PPi + AMP + Anteiso-C15:0 CoA | cytosol | 6.2.1.3 | - | -
rxn10406: fatty-acid--CoA ligase (Iso-C15:0) | ATP + CoA + H+ + fa3 -> PPi + AMP + Iso-C15:0 CoA | cytosol | 6.2.1.3 | - | -
rxn10407: fatty-acid--CoA ligase (Iso-C16:0) | ATP + CoA + H+ + fa6 -> PPi + AMP + Iso-C16:0 CoA | cytosol | 6.2.1.3 | - | -
rxn10408: fatty-acid--CoA ligase (anteiso-C17:0) | ATP + CoA + H+ + fa12 -> PPi + AMP + Anteiso-C17:0 CoA | cytosol | 6.2.1.3 | - | -
rxn10409: fatty-acid--CoA ligase (Iso-C17:0) | ATP + CoA + H+ + fa11 -> PPi + AMP + Iso-C17:0 CoA | cytosol | 6.2.1.3 | - | -
rxn11548: S-Adenosyl-L-methionine:tRNA (guanine-N1-)-methyltransferase | S-Adenosyl-L-methionine + tRNA guanine -> S-Adenosyl-homocysteine + H+ + tRNA containing N1-methylguanine | cytosol | 2.1.1.31 | - | -
rxn11550: S-Adenosyl-L-methionine:tRNA (guanine-N7-)-methyltransferase | S-Adenosyl-L-methionine + tRNA guanine -> S-Adenosyl-homocysteine + tRNA containing N7-methylguanine | cytosol | 2.1.1.33 | - | -
rxn11564: S-Adenosyl-L-methionine:tRNA (guanosine-2'-O-)-methyltransferase | S-Adenosyl-L-methionine + tRNA guanine -> S-Adenosyl-homocysteine + H+ + tRNA containing 2'-O-methylguanosine | cytosol | 2.1.1.34 | - | -
rxn11599 | H2O + Penicillin G -> H+ + Benzylpenicilloic acid | cytosol | 3.5.2.6 | - | -
rxn12218: ferrochelatase | Fe2+ + Protoporphyrin <-> Heme + 2 H+ | cytosol | - | - | -
rxn12778: adenine phosphoribosyltransferase | PPi + AICAR <-> PRPP + C04051 | cytosol | 2.4.2.7 | - | -
rxn13420: 3-Hydroxybutyryl-CoA-hydratase | H2O + Crotonyl-CoA <-> 3-Hydroxybutyryl-CoA | cytosol | - | - | -
rxn13421: 3-Hydroxybutyryl-CoA-reductase | NAD + 3-Hydroxybutyryl-CoA <-> NADH + H+ + Acetoacetyl-CoA | cytosol | - | - | -
rxn13705: ferredoxin-NADP reductase | NADP + H+ + ferrodoxin (reduced form 4:2) <-> NADPH + ferrodoxin (oxidized form 4:2) | cytosol | 1.18.1.2 | - | -
rxn13936: Peptidoglycan subunit synthesis | 2 Undecaprenyl-diphospho-N-acetylmuramoyl--N-acetylglucosamine-L-ala-D-glu-meso-2-6-diaminopimeloyl-D-ala-D-ala -> 2 H+ + 2 Bactoprenyl diphosphate + two linked disacharide pentapeptide murein units (uncrosslinked, middle of chain) | cytosol | - | - | -
rxn14093: ATP:N-acetyl-D-hexosamine 1-phosphotransferase | ATP + N-Acetyl-D-hexosamine <-> ADP + N-Acetyl-alpha-D-hexosamine 1-phosphate | cytosol | 2.7.1.162 | - | -
rxn14132: [enzyme]-S-sulfanylcysteine:tRNA-uridine sulfurtransferase(ATP-hydrolysing) | ATP + tRNA uridine + C15812 <-> PPi + AMP + C15811 + tRNA containing s2U | cytosol | 2.8.1.4 | - | -
rxn03371: AMP,sulfite:(acceptor) oxidoreductase | AMP + Cytochrome c3+ + Selenite -> 2 H+ + Cytochrome c2+ + Adenylylselenate | cytosol | 1.8.99.2 | - | -
rxn13994: AMP,sulfite:(acceptor) oxidoreductase | 2 Cytochrome c2+ + Adenylylselenate -> AMP + 2 Cytochrome c3+ + Selenite | cytosol | 1.8.99.2 | - | -
rxn06575: Dolichyl-phosphate-D-mannose:protein O-D-mannosyltransferase | Dolichyl phosphate + O-D-Mannosylprotein -> H+ + Protein + Dolichyl phosphate D-mannose | cytosol | 2.4.1.109 | - | -
rxn11590: Dolichyl-phosphate-D-mannose:protein O-D-mannosyltransferase | Protein serine + Dolichyl phosphate D-mannose <-> Dolichyl phosphate + O-D-Mannosylprotein | cytosol | 2.4.1.109 | - | -
rxn08519: flavodoxin reductase (NADPH) | NADPH + H+ + flavodoxin (oxidized) <-> NADP + flavodoxin (reduced) | cytosol | 1.18.1.2 | - | -
rxn09235: ribonucleoside-triphosphate reductase (ATP) (flavodoxin) | ATP + flavodoxin (reduced) <-> H2O + dATP + flavodoxin (oxidized) | cytosol | - | - | -
rxn09237: ribonucleoside-triphosphate reductase (CTP) (flavodoxin) | CTP + flavodoxin (reduced) <-> H2O + dCTP + flavodoxin (oxidized) | cytosol | - | - | -